# Metabolic pathways - Hartmannibacter diazotrophicus (part 3 of 9)
KEGG pathway hdi01100
Organism: Hartmannibacter diazotrophicus (Prokaryotes > Bacteria > Alphaproteobacteria > Hartmannibacter)
Derived from the reference map by orthology, which does not show that the pathway is active here.

[C1-unit interconversion, prokaryotes (module M00140, complete in this genome)]
(4) 10-Formyltetrahydrofolate <=> Tetrahydrofolate. Tetrahydrofolate + Formate + ATP <=> ADP + Orthophosphate + 10-Formyltetrahydrofolate (R00943, EC 6.3.4.3). Catalysed by formate--tetrahydrofolate ligase: fhs (HDIA_1273).

[Assimilatory sulfate reduction, sulfate => H2S (module M00176, complete in this genome)]
(1) Sulfate <=> Adenylyl sulfate. ATP + Sulfate <=> Diphosphate + Adenylyl sulfate (R00529, EC 2.7.7.4). Catalysed by bifunctional enzyme CysN/CysC: cysNC (HDIA_4694); sulfate adenylyltransferase subunit 2: cysD (HDIA_4693).
(2) Adenylyl sulfate <=> 3'-Phosphoadenylyl sulfate. ATP + Adenylyl sulfate <=> ADP + 3'-Phosphoadenylyl sulfate (R00509, EC 2.7.1.25). Catalysed by bifunctional enzyme CysN/CysC: cysNC.
(3) 3'-Phosphoadenylyl sulfate <=> Sulfite. Thioredoxin + 3'-Phosphoadenylyl sulfate <=> Thioredoxin disulfide + Sulfite + Adenosine 3',5'-bisphosphate (R02021, EC 1.8.4.8). Catalysed by phosphoadenosine phosphosulfate reductase: cysH (HDIA_0911).
(4) Sulfite <=> Hydrogen sulfide. Hydrogen sulfide + 3 NADP+ + 3 H2O <=> Sulfite + 3 NADPH + 3 H+ (R00858, EC 1.8.1.2). Catalysed by sulfite reductase (NADPH) flavoprotein alpha-component: HDIA_3718; sulfite reductase (NADPH) hemoprotein beta-component: sir_1 (HDIA_0912).

[Glycine cleavage system (module M00621, complete in this genome)]
(1) Glycine + Lipoylprotein <=> [Protein]-S8-aminomethyldihydrolipoyllysine + CO2 (R03425, EC 1.4.4.2). Catalysed by glycine cleavage system P protein (glycine dehydrogenase) subunit 1: gcvPA (HDIA_1252); glycine cleavage system P protein (glycine dehydrogenase) subunit 2: gcvPB (HDIA_1251).
(2) [Protein]-S8-aminomethyldihydrolipoyllysine + Tetrahydrofolate <=> Dihydrolipoylprotein + 5,10-Methylenetetrahydrofolate + Ammonia (R04125, EC 2.1.2.10). Catalysed by glycine cleavage system T protein (aminomethyltransferase): gcvT_2 (HDIA_1254).
(3) Dihydrolipoylprotein <=> Lipoylprotein. Dihydrolipoylprotein + NAD+ <=> Lipoylprotein + NADH + H+ (R03815, EC 1.8.1.4). Catalysed by dihydrolipoyl dehydrogenase: lpdC, lpd3.
(4) From the substrate of step 2: Glycine + Tetrahydrofolate <=> Ammonia + 5,10-Methylenetetrahydrofolate. Glycine + Tetrahydrofolate + NAD+ <=> 5,10-Methylenetetrahydrofolate + Ammonia + CO2 + NADH + H+ (R01221, EC 1.4.1.27). Catalysed by glycine cleavage system P protein (glycine dehydrogenase) subunit 1: gcvPA; glycine cleavage system P protein (glycine dehydrogenase) subunit 2: gcvPB; dihydrolipoyl dehydrogenase: lpdC, lpd3; glycine cleavage system T protein (aminomethyltransferase): gcvT_2; glycine cleavage system H protein: gcvH (HDIA_1253).

[Leucine biosynthesis, 2-oxoisovalerate => 2-oxoisocaproate (module M00432, complete in this genome)]
(1) 3-Methyl-2-oxobutanoic acid + Acetyl-CoA <=> alpha-Isopropylmalate. alpha-Isopropylmalate + CoA <=> Acetyl-CoA + 3-Methyl-2-oxobutanoic acid + H2O (R01213, EC 2.3.3.13). Catalysed by 2-isopropylmalate synthase: leuA_2 (HDIA_2389), leuA_3 (HDIA_2850).
(2) alpha-Isopropylmalate => (2R,3S)-3-Isopropylmalate. alpha-Isopropylmalate <=> 2-Isopropylmaleate + H2O (R03968, EC 4.2.1.33). Catalysed by 3-isopropylmalate/(R)-2-methylmalate dehydratase large subunit: leuC (HDIA_4012); 3-isopropylmalate/(R)-2-methylmalate dehydratase small subunit: leuD (HDIA_3773). Then: (2R,3S)-3-Isopropylmalate <=> 2-Isopropylmaleate + H2O (R04001, EC 4.2.1.33). Catalysed by 3-isopropylmalate/(R)-2-methylmalate dehydratase large subunit: leuC; 3-isopropylmalate/(R)-2-methylmalate dehydratase small subunit: leuD.
(3) (2R,3S)-3-Isopropylmalate <=> 4-Methyl-2-oxopentanoate. (2R,3S)-3-Isopropylmalate + NAD+ <=> (2S)-2-Isopropyl-3-oxosuccinate + NADH + H+ (R04426, EC 1.1.1.85). Catalysed by 3-isopropylmalate dehydrogenase: leuB (HDIA_3969). Then: 4-Methyl-2-oxopentanoate + CO2 <=> (2S)-2-Isopropyl-3-oxosuccinate (R01652). Non-enzymatic.

[Fatty acid biosynthesis, initiation (module M00082, complete in this genome)]
(1) Acetyl-CoA <=> Malonyl-CoA. ATP + Acetyl-CoA + HCO3- <=> ADP + Orthophosphate + Malonyl-CoA (R00742, EC 6.4.1.2). Catalysed by acetyl-CoA carboxylase, biotin carboxylase subunit: accC (HDIA_1879); acetyl-CoA carboxylase carboxyl transferase subunit alpha: accA (HDIA_4315); acetyl-CoA carboxylase carboxyl transferase subunit beta: accD (HDIA_4586); acetyl-CoA carboxylase biotin carboxyl carrier protein: accB (HDIA_1880).
(2) Malonyl-CoA <=> Malonyl-[acyl-carrier protein]. Malonyl-CoA + Acyl-carrier protein <=> CoA + Malonyl-[acyl-carrier protein] (R01626, EC 2.3.1.39). Catalysed by [acyl-carrier-protein] S-malonyltransferase: fabD_1 (HDIA_0497), fabD_2 (HDIA_1817).
(3) From the substrate of step 1: Acetyl-CoA <=> Acetyl-[acyl-carrier protein]. Reaction R01624. No gene is listed for this step.
(4) Acetyl-[acyl-carrier protein] + Malonyl-[acyl-carrier protein] <=> Acetoacetyl-[acp]. Reaction R04355 (fabB, fabF), as in step 1 of module M00083.
* Alternative to steps 3-4: Acetyl-CoA + Malonyl-[acyl-carrier protein] <=> Acetoacetyl-[acp]. Acetyl-CoA + Malonyl-[acyl-carrier protein] <=> Acetoacetyl-[acp] + CoA + CO2 (R10707, EC 2.3.1.180). Catalysed by 3-oxoacyl-[acyl-carrier-protein] synthase III: nphT7 (HDIA_0509), fabH (HDIA_2640).

[dTDP-L-Rha biosynthesis, Glc-1P => dTDP-L-Rha (module M00793, complete in this genome)]
(1) D-Glucose 1-phosphate <=> dTDP-glucose. dTTP + D-Glucose 1-phosphate <=> Diphosphate + dTDP-glucose (R02328, EC 2.7.7.24). Catalysed by glucose-1-phosphate thymidylyltransferase: rmlA1 (HDIA_4449).
(2) dTDP-glucose <=> dTDP-4-oxo-6-deoxy-D-glucose. dTDP-glucose <=> dTDP-4-oxo-6-deoxy-D-glucose + H2O (R06513, EC 4.2.1.46). Catalysed by dTDP-glucose 4,6-dehydratase: rffG (HDIA_4451).
(3) dTDP-4-oxo-6-deoxy-D-glucose <=> dTDP-4-dehydro-beta-L-rhamnose (R06514, EC 5.1.3.13). Catalysed by dTDP-4-dehydrorhamnose 3,5-epimerase: rfbC_1 (HDIA_0886), rfbC_2 (HDIA_4452).
(4) dTDP-4-dehydro-beta-L-rhamnose <=> dTDP-L-rhamnose. dTDP-L-rhamnose + NADP+ <=> dTDP-4-dehydro-beta-L-rhamnose + NADPH + H+ (R02777, EC 1.1.1.133). Catalysed by dTDP-4-dehydrorhamnose reductase: rfbD (HDIA_4450).

[Glycogen biosynthesis, glucose-1P => glycogen/starch (module M00854, complete in this genome)]
(1) D-Glucose 1-phosphate <=> UDP-glucose. UTP + D-Glucose 1-phosphate <=> Diphosphate + UDP-glucose (R00289, EC 2.7.7.9). Catalysed by UTP--glucose-1-phosphate uridylyltransferase: gtaB (HDIA_4083).
(2) UDP-glucose <=> Amylose. Reaction R00292. No gene is listed for this step.
(3) From the substrate of step 1: D-Glucose 1-phosphate <=> ADP-glucose. ATP + D-Glucose 1-phosphate <=> Diphosphate + ADP-glucose (R00948, EC 2.7.7.27). Catalysed by glucose-1-phosphate adenylyltransferase: glgC (HDIA_2762).
(4) ADP-glucose <=> Amylose. ADP-glucose + Amylose <=> ADP + Amylose (R02421, EC 2.4.1.21). Catalysed by starch synthase: glgA1 (HDIA_2761).
(5) Amylose <=> Starch (R02110, EC 2.4.1.18). Catalysed by 1,4-alpha-glucan branching enzyme: glgB (HDIA_0533).

[Lipoic acid biosynthesis, plants and bacteria, octanoyl-ACP => dihydrolipoyl-E2/H (module M00881, complete in this genome)]
(1) Octanoyl-[acp] <=> [Lipoyl-carrier protein E2]-N6-octanoyl-L-lysine. Octanoyl-[acp] + Lipoyl-carrier protein E2 <=> [Lipoyl-carrier protein E2]-N6-octanoyl-L-lysine + Acyl-carrier protein (R12427, EC 2.3.1.181). Catalysed by lipoyl(octanoyl) transferase: lipB (HDIA_2912).
(2) [Lipoyl-carrier protein E2]-N6-octanoyl-L-lysine <=> Enzyme N6-(dihydrolipoyl)lysine. [Lipoyl-carrier protein E2]-N6-octanoyl-L-lysine + [Fe-S] cluster scaffold protein carrying a [4Fe-4S]2+ cluster + 2 S-Adenosyl-L-methionine + 2 Reduced [2Fe-2S] ferredoxin + 8 H+ <=> Enzyme N6-(dihydrolipoyl)lysine + [Fe-S] cluster scaffold protein + 2 Hydrogen sulfide + 4 Fe2+ + 2 L-Methionine + 2 5'-Deoxyadenosine + 2 Oxidized [2Fe-2S] ferredoxin (R12423, EC 2.8.1.8). Catalysed by lipoyl synthase: lipA (HDIA_1545).
(3) From the substrate of step 1: Octanoyl-[acp] <=> [Glycine cleavage system H]-N6-octanoyl-L-lysine. Octanoyl-[acp] + Glycine cleavage system H <=> [Glycine cleavage system H]-N6-octanoyl-L-lysine + Acyl-carrier protein (R12428, EC 2.3.1.181). Catalysed by lipoyl(octanoyl) transferase: lipB.
(4) [Glycine cleavage system H]-N6-octanoyl-L-lysine <=> Dihydrolipoylprotein. [Glycine cleavage system H]-N6-octanoyl-L-lysine + [Fe-S] cluster scaffold protein carrying a [4Fe-4S]2+ cluster + 2 S-Adenosyl-L-methionine + 2 Reduced [2Fe-2S] ferredoxin + 8 H+ <=> Dihydrolipoylprotein + [Fe-S] cluster scaffold protein + 2 Hydrogen sulfide + 4 Fe2+ + 2 L-Methionine + 2 5'-Deoxyadenosine + 2 Oxidized [2Fe-2S] ferredoxin (R12424, EC 2.8.1.8). Catalysed by lipoyl synthase: lipA.

[Thiamine salvage pathway, HMP/HET => TMP (module M00899, complete in this genome)]
(1) 5-(2-Hydroxyethyl)-4-methylthiazole <=> 4-Methyl-5-(2-phosphooxyethyl)thiazole. ATP + 5-(2-Hydroxyethyl)-4-methylthiazole <=> ADP + 4-Methyl-5-(2-phosphooxyethyl)thiazole (R04448, EC 2.7.1.50). Catalysed by hydroxyethylthiazole kinase: thiM (HDIA_1012).
(2) New starting compound: 4-Amino-5-hydroxymethyl-2-methylpyrimidine <=> 4-Amino-2-methyl-5-(phosphooxymethyl)pyrimidine. ATP + 4-Amino-5-hydroxymethyl-2-methylpyrimidine <=> ADP + 4-Amino-2-methyl-5-(phosphooxymethyl)pyrimidine (R03471, EC 2.7.1.49). Catalysed by hydroxymethylpyrimidine/phosphomethylpyrimidine kinase: thiD (HDIA_2726).
(3) 4-Amino-2-methyl-5-(phosphooxymethyl)pyrimidine <=> 4-Amino-5-hydroxymethyl-2-methylpyrimidine diphosphate. ATP + 4-Amino-2-methyl-5-(phosphooxymethyl)pyrimidine <=> ADP + 4-Amino-5-hydroxymethyl-2-methylpyrimidine diphosphate (R04509, EC 2.7.4.7). Catalysed by hydroxymethylpyrimidine/phosphomethylpyrimidine kinase: thiD.
(4) 4-Amino-5-hydroxymethyl-2-methylpyrimidine diphosphate + 4-Methyl-5-(2-phosphooxyethyl)thiazole <=> Thiamin monophosphate. 4-Amino-5-hydroxymethyl-2-methylpyrimidine diphosphate + 4-Methyl-5-(2-phosphooxyethyl)thiazole <=> Diphosphate + Thiamin monophosphate (R03223, EC 2.5.1.3). Catalysed by thiamine-phosphate pyrophosphorylase: thiE_1 (HDIA_1013), thiE_2 (HDIA_2728), HDIA_3658.

[Serine biosynthesis, glycerate-3P => serine (module M00020, complete in this genome)]
(1) 3-Phospho-D-glycerate <=> 3-Phosphonooxypyruvate. 3-Phospho-D-glycerate + NAD+ <=> 3-Phosphonooxypyruvate + NADH + H+ (R01513, EC 1.1.1.95). Catalysed by D-3-phosphoglycerate dehydrogenase / 2-oxoglutarate reductase: serA (HDIA_3593).
(2) 3-Phosphonooxypyruvate <=> O-Phospho-L-serine. O-Phospho-L-serine + 2-Oxoglutarate <=> 3-Phosphonooxypyruvate + L-Glutamate (R04173, EC 2.6.1.52). Catalysed by phosphoserine aminotransferase: serC (HDIA_3594).
(3) O-Phospho-L-serine <=> L-Serine. O-Phospho-L-serine + H2O <=> L-Serine + Orthophosphate (R00582, EC 3.1.3.3). Catalysed by phosphoserine phosphatase: serB (HDIA_2869).

[Proline biosynthesis, glutamate => proline (module M00015, complete in this genome)]
(1) L-Glutamate <=> L-Glutamyl 5-phosphate. ATP + L-Glutamate <=> ADP + L-Glutamyl 5-phosphate (R00239, EC 2.7.2.11). Catalysed by glutamate 5-kinase: proB (HDIA_4046).
(2) L-Glutamyl 5-phosphate <=> L-Glutamate 5-semialdehyde. L-Glutamate 5-semialdehyde + Orthophosphate + NADP+ <=> L-Glutamyl 5-phosphate + NADPH + H+ (R03313, EC 1.2.1.41). Catalysed by glutamate-5-semialdehyde dehydrogenase: proA_1 (HDIA_3996).
(3) L-Glutamate 5-semialdehyde <=> (S)-1-Pyrroline-5-carboxylate. L-Glutamate 5-semialdehyde <=> (S)-1-Pyrroline-5-carboxylate + H2O (R03314). Non-enzymatic.
(4) (S)-1-Pyrroline-5-carboxylate <=> L-Proline. L-Proline + NADP+ <=> (S)-1-Pyrroline-5-carboxylate + NADPH + H+ (R01251, EC 1.5.1.2). Catalysed by pyrroline-5-carboxylate reductase: proC (HDIA_3516).

[Propanoyl-CoA metabolism, propanoyl-CoA => succinyl-CoA (module M00741, complete in this genome)]
(1) Propanoyl-CoA <=> (S)-Methylmalonyl-CoA. ATP + Propanoyl-CoA + HCO3- <=> ADP + Orthophosphate + (S)-Methylmalonyl-CoA (R01859, EC 6.4.1.3). Catalysed by propionyl-CoA carboxylase alpha subunit: accA1 (HDIA_2499); propionyl-CoA carboxylase beta subunit: accD5 (HDIA_1935).
(2) (S)-Methylmalonyl-CoA <=> (R)-Methylmalonyl-CoA. (R)-Methylmalonyl-CoA <=> (S)-Methylmalonyl-CoA (R02765, EC 5.1.99.1). Catalysed by methylmalonyl-CoA/ethylmalonyl-CoA epimerase: HDIA_1383.
(3) (R)-Methylmalonyl-CoA <=> Succinyl-CoA (R00833, EC 5.4.99.2). Catalysed by methylmalonyl-CoA mutase: mutB (HDIA_1293), mutA (HDIA_1294).

[UDP-Glc biosynthesis, Glc => UDP-Glc (module M00549, complete in this genome)]
(1) alpha-D-Glucose <=> alpha-D-Glucose 6-phosphate. ATP + alpha-D-Glucose <=> ADP + alpha-D-Glucose 6-phosphate (R01786, EC 2.7.1.2). Catalysed by glucokinase: glk (HDIA_0654).
(2) alpha-D-Glucose 6-phosphate <=> D-Glucose 1-phosphate. D-Glucose 1-phosphate <=> alpha-D-Glucose 6-phosphate (R00959, EC 5.4.2.2). Catalysed by phosphoglucomutase: pgm (HDIA_2759); phosphomannomutase / phosphoglucomutase: algC (HDIA_4614).
(3) D-Glucose 1-phosphate <=> UDP-glucose. Reaction R00289 (gtaB), as in step 1 of module M00854.

[Betaine biosynthesis, choline => betaine (module M00555, complete in this genome)]
(1) Choline <=> Betaine aldehyde. Choline + Acceptor <=> Betaine aldehyde + Reduced acceptor (R01025, EC 1.1.99.1). Catalysed by choline dehydrogenase: betA_2 (HDIA_4711).
(2) Betaine aldehyde <=> Betaine. Betaine aldehyde + NAD+ + H2O <=> Betaine + NADH + 2 H+ (R02565, EC 1.2.1.8). Catalysed by betaine-aldehyde dehydrogenase: betB (HDIA_4710). Alternatively: Betaine aldehyde + NADP+ + H2O <=> Betaine + NADPH + 2 H+ (R02566, EC 1.2.1.8). Catalysed by betaine-aldehyde dehydrogenase: betB.

[Assimilatory nitrate reduction, nitrate => ammonia (module M00531, complete in this genome)]
(1) Nitrate <=> Nitrite. Nitrite + Acceptor + H2O <=> Nitrate + Reduced acceptor (R00798, EC 1.7.99.-). Catalysed by assimilatory nitrate reductase catalytic subunit: nasA (HDIA_2370).
(2) Nitrite <=> Ammonia. Ammonia + 3 NAD+ + 2 H2O <=> Nitrite + 3 NADH + 3 H+ (R00787, EC 1.7.1.4). Catalysed by nitrite reductase [NAD(P)H] small subunit: nasE (HDIA_2369); nitrite reductase [NAD(P)H] large subunit: nasD_2 (HDIA_2368). Alternatively: Ammonia + 3 NADP+ + 2 H2O <=> Nitrite + 3 NADPH + 3 H+ (R00789, EC 1.7.1.4). Catalysed by nitrite reductase [NAD(P)H] small subunit: nasE; nitrite reductase [NAD(P)H] large subunit: nasD_2.

[Phosphatidylcholine (PC) biosynthesis, PE => PC (module M00091, complete in this genome)]
(1) Phosphatidylethanolamine <=> Phosphatidyl-N-methylethanolamine. S-Adenosyl-L-methionine + Phosphatidylethanolamine <=> S-Adenosyl-L-homocysteine + Phosphatidyl-N-methylethanolamine (R02056, EC 2.1.1.17). Catalysed by phosphatidylethanolamine/phosphatidyl-N-methylethanolamine N-methyltransferase: HDIA_1709, ubiE_1 (HDIA_4168), HDIA_4815.
(2) Phosphatidyl-N-methylethanolamine <=> Phosphatidyl-N-dimethylethanolamine. S-Adenosyl-L-methionine + Phosphatidyl-N-methylethanolamine <=> S-Adenosyl-L-homocysteine + Phosphatidyl-N-dimethylethanolamine (R03424, EC 2.1.1.71). Catalysed by phosphatidylethanolamine/phosphatidyl-N-methylethanolamine N-methyltransferase: HDIA_1709, ubiE_1, HDIA_4815.
(3) Phosphatidyl-N-dimethylethanolamine <=> Phosphatidylcholine. S-Adenosyl-L-methionine + Phosphatidyl-N-dimethylethanolamine <=> S-Adenosyl-L-homocysteine + Phosphatidylcholine (R01320, EC 2.1.1.71). Catalysed by phosphatidylethanolamine/phosphatidyl-N-methylethanolamine N-methyltransferase: HDIA_1709, ubiE_1, HDIA_4815.

[Phosphatidylethanolamine (PE) biosynthesis, PA => PS => PE (module M00093, complete in this genome)]
(1) Phosphatidate <=> CDP-diacylglycerol. CTP + Phosphatidate <=> Diphosphate + CDP-diacylglycerol (R01799, EC 2.7.7.41). Catalysed by phosphatidate cytidylyltransferase: cdsA_1 (HDIA_1399), cdsA_2 (HDIA_3452).
(2) CDP-diacylglycerol <=> Phosphatidylserine. CDP-diacylglycerol + L-Serine <=> CMP + Phosphatidylserine (R01800, EC 2.7.8.8). Catalysed by CDP-diacylglycerol---serine O-phosphatidyltransferase: HDIA_2376.
(3) Phosphatidylserine <=> Phosphatidylethanolamine. Phosphatidylserine <=> Phosphatidylethanolamine + CO2 (R02055, EC 4.1.1.65). Catalysed by phosphatidylserine decarboxylase: HDIA_2375.

[Arginine biosynthesis, ornithine => arginine (module M00844, complete in this genome)]
(1) Carbamoyl phosphate + L-Ornithine <=> L-Citrulline. Carbamoyl phosphate + L-Ornithine <=> Orthophosphate + L-Citrulline (R01398, EC 2.1.3.3). Catalysed by ornithine carbamoyltransferase: argF (HDIA_0565).
(2) L-Citrulline + L-Aspartate <=> N-(L-Arginino)succinate. ATP + L-Citrulline + L-Aspartate <=> AMP + Diphosphate + N-(L-Arginino)succinate (R01954, EC 6.3.4.5). Catalysed by argininosuccinate synthase: argG2 (HDIA_3794).
(3) N-(L-Arginino)succinate <=> L-Arginine + Fumarate. N-(L-Arginino)succinate <=> Fumarate + L-Arginine (R01086, EC 4.3.2.1). Catalysed by argininosuccinate lyase: argH1 (HDIA_0131).

[GDP-Man biosynthesis, Fru-6P => GDP-Man (module M01000, complete in this genome)]
(1) D-Fructose 6-phosphate <=> D-Mannose 6-phosphate. D-Mannose 6-phosphate <=> D-Fructose 6-phosphate (R00772, EC 5.3.1.8). Catalysed by mannose-1-phosphate guanylyltransferase / mannose-6-phosphate isomerase: algA (HDIA_4615).
(2) D-Mannose 6-phosphate <=> D-Mannose 1-phosphate (R01818, EC 5.4.2.8). Catalysed by phosphomannomutase / phosphoglucomutase: algC.
(3) D-Mannose 1-phosphate <=> GDP-mannose. GTP + D-Mannose 1-phosphate <=> Diphosphate + GDP-mannose (R00885, EC 2.7.7.13). Catalysed by mannose-1-phosphate guanylyltransferase / mannose-6-phosphate isomerase: algA.

[GDP-D-Rha biosynthesis, GDP-Man => GDP-D-Rha (module M01018, complete in this genome)]
(1) GDP-mannose <=> GDP-4-dehydro-6-deoxy-D-mannose. GDP-mannose <=> GDP-4-dehydro-6-deoxy-D-mannose + H2O (R00888, EC 4.2.1.47). Catalysed by GDPmannose 4,6-dehydratase: gmd (HDIA_0150).
(2) GDP-4-dehydro-6-deoxy-D-mannose <=> GDP-6-deoxy-D-mannose. GDP-6-deoxy-D-mannose + NAD+ <=> GDP-4-dehydro-6-deoxy-D-mannose + NADH + H+ (R03397, EC 1.1.1.281). Catalysed by GDP-4-dehydro-6-deoxy-D-mannose reductase: rmd_1 (HDIA_0149). Alternatively: GDP-6-deoxy-D-mannose + NADP+ <=> GDP-4-dehydro-6-deoxy-D-mannose + NADPH + H+ (R03399, EC 1.1.1.281). Catalysed by GDP-4-dehydro-6-deoxy-D-mannose reductase: rmd_1.

[Cysteine biosynthesis, serine => cysteine (module M00021, complete in this genome)]
(1) L-Serine <=> O-Acetyl-L-serine. L-Serine + Acetyl-CoA <=> O-Acetyl-L-serine + CoA (R00586, EC 2.3.1.30). Catalysed by serine O-acetyltransferase: cysE_1 (HDIA_0315), cysE_3 (HDIA_2053).
(2) O-Acetyl-L-serine + Hydrogen sulfide <=> L-Cysteine. O-Acetyl-L-serine + Hydrogen sulfide <=> L-Cysteine + Acetate (R00897, EC 2.5.1.47). Catalysed by cysteine synthase: cysK1 (HDIA_0184), cysK_1 (HDIA_1561), cysK_2 (HDIA_2173).

[Glutathione biosynthesis, glutamate => glutathione (module M00118, complete in this genome)]
(1) L-Glutamate <=> gamma-L-Glutamyl-L-cysteine. ATP + L-Glutamate + L-Cysteine <=> ADP + Orthophosphate + gamma-L-Glutamyl-L-cysteine (R00894, EC 6.3.2.2). Catalysed by glutamate---cysteine ligase: gshA (HDIA_0984).
(2) gamma-L-Glutamyl-L-cysteine <=> Glutathione. ATP + gamma-L-Glutamyl-L-cysteine + Glycine <=> ADP + Orthophosphate + Glutathione (R00497, EC 6.3.2.3). Catalysed by glutathione synthase: gshB (HDIA_0084).

[Phosphate acetyltransferase-acetate kinase pathway, acetyl-CoA => acetate (module M00579, complete in this genome)]
(1) Acetyl-CoA <=> Acetyl phosphate. Acetyl-CoA + Orthophosphate <=> CoA + Acetyl phosphate (R00230, EC 2.3.1.8). Catalysed by phosphate acetyltransferase: pta (HDIA_0849).
(2) Acetyl phosphate <=> Acetate. ATP + Acetate <=> ADP + Acetyl phosphate (R00315, EC 2.7.2.1). Catalysed by acetate kinase: tdcD (HDIA_0850).

[CAM (Crassulacean acid metabolism), light (module M00169, complete in this genome)]
(1) (S)-Malate <=> Pyruvate + CO2. (S)-Malate + NADP+ <=> Pyruvate + CO2 + NADPH + H+ (R00216, EC 1.1.1.40). Catalysed by malate dehydrogenase (oxaloacetate-decarboxylating)(NADP+): dme (HDIA_1150).
(2) Pyruvate <=> Phosphoenolpyruvate. ATP + Pyruvate + Orthophosphate <=> AMP + Phosphoenolpyruvate + Diphosphate (R00206, EC 2.7.9.1). Catalysed by pyruvate, orthophosphate dikinase: ppdK_1 (HDIA_1171), ppdK_2 (HDIA_3868).

[Proline degradation, proline => glutamate (module M00970, complete in this genome)]
(1) L-Proline <=> (S)-1-Pyrroline-5-carboxylate. L-Proline + Quinone <=> (S)-1-Pyrroline-5-carboxylate + Hydroquinone (R01253, EC 1.5.5.2). Catalysed by RHH-type transcriptional regulator, proline utilization regulon repressor / proline dehydrogenase / delta 1-pyrroline-5-carboxylate dehydrogenase: putA (HDIA_0649).
(2) (S)-1-Pyrroline-5-carboxylate <=> L-Glutamate 5-semialdehyde. L-Glutamate 5-semialdehyde <=> (S)-1-Pyrroline-5-carboxylate + H2O (R03314). Non-enzymatic.
(3) L-Glutamate 5-semialdehyde <=> L-Glutamate. L-Glutamate 5-semialdehyde + NADP+ + H2O <=> L-Glutamate + NADPH + H+ (R13148, EC 1.2.1.88). Catalysed by RHH-type transcriptional regulator, proline utilization regulon repressor / proline dehydrogenase / delta 1-pyrroline-5-carboxylate dehydrogenase: putA.

[UDP-GlcA/GalA biosynthesis, UDP-Glc => UDP-GlcA => UDP-GalA (module M00999, complete in this genome)]
(1) UDP-glucose <=> UDP-glucuronate. UDP-glucose + H2O + 2 NAD+ <=> UDP-glucuronate + 2 NADH + 2 H+ (R00286, EC 1.1.1.22). Catalysed by UDPglucose 6-dehydrogenase: HDIA_4613.
(2) UDP-glucuronate <=> UDP-D-galacturonate (R01385, EC 5.1.3.6). Catalysed by UDP-glucuronate 4-epimerase: HDIA_4612.

[beta-Oxidation (module M00087, partly present)]
(1) Palmitoyl-CoA <=> trans-Hexadec-2-enoyl-CoA. Palmitoyl-CoA + FAD <=> trans-Hexadec-2-enoyl-CoA + FADH2 (R01279, EC 1.3.8.7). Catalysed by acyl-CoA dehydrogenase: acdA (HDIA_3923).
(2) trans-Hexadec-2-enoyl-CoA <=> (S)-3-Hydroxyhexadecanoyl-CoA. (S)-3-Hydroxyhexadecanoyl-CoA <=> trans-Hexadec-2-enoyl-CoA + H2O (R04738, EC 4.2.1.17). Catalysed by 3-hydroxyacyl-CoA dehydrogenase / enoyl-CoA hydratase / 3-hydroxybutyryl-CoA epimerase: fadJ (HDIA_4785).
(3) (S)-3-Hydroxyhexadecanoyl-CoA <=> 3-Oxopalmitoyl-CoA. (S)-3-Hydroxyhexadecanoyl-CoA + NAD+ <=> 3-Oxopalmitoyl-CoA + NADH + H+ (R04737, EC 1.1.1.35). Catalysed by 3-hydroxyacyl-CoA dehydrogenase / enoyl-CoA hydratase / 3-hydroxybutyryl-CoA epimerase: fadJ.
(4) 3-Oxopalmitoyl-CoA <=> Tetradecanoyl-CoA + Acetyl-CoA. Reaction R03991. No gene is listed for this step.
(5) Tetradecanoyl-CoA <=> trans-Tetradec-2-enoyl-CoA. Tetradecanoyl-CoA + FAD <=> trans-Tetradec-2-enoyl-CoA + FADH2 (R03990, EC 1.3.8.7). Catalysed by acyl-CoA dehydrogenase: acdA.
(6) trans-Tetradec-2-enoyl-CoA <=> (S)-3-Hydroxytetradecanoyl-CoA. (S)-3-Hydroxytetradecanoyl-CoA <=> trans-Tetradec-2-enoyl-CoA + H2O (R04740, EC 4.2.1.17). Catalysed by 3-hydroxyacyl-CoA dehydrogenase / enoyl-CoA hydratase / 3-hydroxybutyryl-CoA epimerase: fadJ.
(7) (S)-3-Hydroxytetradecanoyl-CoA <=> 3-Oxotetradecanoyl-CoA. (S)-3-Hydroxytetradecanoyl-CoA + NAD+ <=> 3-Oxotetradecanoyl-CoA + NADH (R04739, EC 1.1.1.35). Catalysed by 3-hydroxyacyl-CoA dehydrogenase / enoyl-CoA hydratase / 3-hydroxybutyryl-CoA epimerase: fadJ.
(8) 3-Oxotetradecanoyl-CoA <=> Lauroyl-CoA + Acetyl-CoA. Reaction R03858. No gene is listed for this step.
(9) Lauroyl-CoA <=> 2-trans-Dodecenoyl-CoA. Lauroyl-CoA + FAD <=> 2-trans-Dodecenoyl-CoA + FADH2 (R03857, EC 1.3.8.7). Catalysed by acyl-CoA dehydrogenase: acdA.
(10) 2-trans-Dodecenoyl-CoA <=> (S)-3-Hydroxydodecanoyl-CoA. (S)-3-Hydroxydodecanoyl-CoA <=> 2-trans-Dodecenoyl-CoA + H2O (R04170, EC 4.2.1.17). Catalysed by 3-hydroxyacyl-CoA dehydrogenase / enoyl-CoA hydratase / 3-hydroxybutyryl-CoA epimerase: fadJ.
(11) (S)-3-Hydroxydodecanoyl-CoA <=> 3-Oxododecanoyl-CoA. (S)-3-Hydroxydodecanoyl-CoA + NAD+ <=> 3-Oxododecanoyl-CoA + NADH + H+ (R04741, EC 1.1.1.35). Catalysed by 3-hydroxyacyl-CoA dehydrogenase / enoyl-CoA hydratase / 3-hydroxybutyryl-CoA epimerase: fadJ.
(12) 3-Oxododecanoyl-CoA <=> Decanoyl-CoA + Acetyl-CoA. Reaction R04742. No gene is listed for this step.
(13) Decanoyl-CoA <=> trans-Dec-2-enoyl-CoA. Decanoyl-CoA + FAD <=> trans-Dec-2-enoyl-CoA + FADH2 (R04754, EC 1.3.8.7). Catalysed by acyl-CoA dehydrogenase: acdA.
(14) trans-Dec-2-enoyl-CoA <=> (S)-Hydroxydecanoyl-CoA. (S)-Hydroxydecanoyl-CoA <=> trans-Dec-2-enoyl-CoA + H2O (R04744, EC 4.2.1.17). Catalysed by 3-hydroxyacyl-CoA dehydrogenase / enoyl-CoA hydratase / 3-hydroxybutyryl-CoA epimerase: fadJ.
(15) (S)-Hydroxydecanoyl-CoA <=> 3-Oxodecanoyl-CoA. Reaction R04743. No gene is listed for this step.
(16) 3-Oxodecanoyl-CoA <=> Octanoyl-CoA + Acetyl-CoA. Reaction R03778. No gene is listed for this step.
(17) Octanoyl-CoA <=> trans-Oct-2-enoyl-CoA. Octanoyl-CoA + FAD <=> trans-Oct-2-enoyl-CoA + FADH2 (R03777, EC 1.3.8.7). Catalysed by acyl-CoA dehydrogenase: acdA.
(18) trans-Oct-2-enoyl-CoA <=> (S)-3-Hydroxyoctanoyl-CoA. (S)-3-Hydroxyoctanoyl-CoA <=> trans-Oct-2-enoyl-CoA + H2O (R04746, EC 4.2.1.17). Catalysed by 3-hydroxyacyl-CoA dehydrogenase / enoyl-CoA hydratase / 3-hydroxybutyryl-CoA epimerase: fadJ.
(19) (S)-3-Hydroxyoctanoyl-CoA <=> 3-Oxooctanoyl-CoA. (S)-3-Hydroxyoctanoyl-CoA + NAD+ <=> 3-Oxooctanoyl-CoA + NADH + H+ (R04745, EC 1.1.1.35). Catalysed by 3-hydroxyacyl-CoA dehydrogenase / enoyl-CoA hydratase / 3-hydroxybutyryl-CoA epimerase: fadJ.
(20) 3-Oxooctanoyl-CoA <=> Hexanoyl-CoA + Acetyl-CoA. Reaction R04747. No gene is listed for this step.
(21) Hexanoyl-CoA <=> trans-Hex-2-enoyl-CoA. Hexanoyl-CoA + FAD <=> trans-Hex-2-enoyl-CoA + FADH2 (R04751, EC 1.3.8.7). Catalysed by acyl-CoA dehydrogenase: acdA.
(22) trans-Hex-2-enoyl-CoA <=> (S)-Hydroxyhexanoyl-CoA. (S)-Hydroxyhexanoyl-CoA <=> trans-Hex-2-enoyl-CoA + H2O (R04749, EC 4.2.1.17). Catalysed by 3-hydroxyacyl-CoA dehydrogenase / enoyl-CoA hydratase / 3-hydroxybutyryl-CoA epimerase: fadJ.
(23) (S)-Hydroxyhexanoyl-CoA <=> 3-Oxohexanoyl-CoA. (S)-Hydroxyhexanoyl-CoA + NAD+ <=> 3-Oxohexanoyl-CoA + NADH + H+ (R04748, EC 1.1.1.35). Catalysed by 3-hydroxyacyl-CoA dehydrogenase / enoyl-CoA hydratase / 3-hydroxybutyryl-CoA epimerase: fadJ.
(24) 3-Oxohexanoyl-CoA <=> Butanoyl-CoA + Acetyl-CoA. Acetyl-CoA + Butanoyl-CoA <=> CoA + 3-Oxohexanoyl-CoA (R01177, EC 2.3.1.9). Catalysed by acetyl-CoA C-acetyltransferase: phbA (HDIA_0265), thlA (HDIA_1851), fadA (HDIA_4786).
(25) Butanoyl-CoA <=> Crotonoyl-CoA. Butanoyl-CoA + FAD <=> FADH2 + Crotonoyl-CoA (R01175, EC 1.3.8.7). Catalysed by acyl-CoA dehydrogenase: acdA.
(26) Crotonoyl-CoA <=> (S)-3-Hydroxybutanoyl-CoA. (S)-3-Hydroxybutanoyl-CoA <=> Crotonoyl-CoA + H2O (R03026, EC 4.2.1.17). Catalysed by 3-hydroxyacyl-CoA dehydrogenase / enoyl-CoA hydratase / 3-hydroxybutyryl-CoA epimerase: fadJ.
(27) (S)-3-Hydroxybutanoyl-CoA <=> Acetoacetyl-CoA. (S)-3-Hydroxybutanoyl-CoA + NAD+ <=> Acetoacetyl-CoA + NADH + H+ (R01975, EC 1.1.1.35). Catalysed by 3-hydroxyacyl-CoA dehydrogenase / enoyl-CoA hydratase / 3-hydroxybutyryl-CoA epimerase: fadJ.
(28) Acetoacetyl-CoA <=> Acetyl-CoA. 2 Acetyl-CoA <=> CoA + Acetoacetyl-CoA (R00238, EC 2.3.1.9). Catalysed by acetyl-CoA C-acetyltransferase: phbA, thlA, fadA.

[Ethylmalonyl pathway (module M00373, partly present)]
(1) Acetyl-CoA <=> Acetoacetyl-CoA. Reaction R00238 (phbA, thlA, fadA), as in step 28 of module M00087.
(2) Acetoacetyl-CoA <=> (R)-3-Hydroxybutanoyl-CoA. (R)-3-Hydroxybutanoyl-CoA + NADP+ <=> Acetoacetyl-CoA + NADPH + H+ (R01977, EC 1.1.1.36). Catalysed by acetoacetyl-CoA reductase: fabG_2 (HDIA_0264).
(3) (R)-3-Hydroxybutanoyl-CoA <=> Crotonoyl-CoA. (R)-3-Hydroxybutanoyl-CoA <=> Crotonoyl-CoA + H2O (R03027, EC 4.2.1.55). Catalysed by 3-hydroxybutyryl-CoA dehydratase: phaJ (HDIA_1083).
(4) Crotonoyl-CoA <=> (2S)-Ethylmalonyl-CoA. (2S)-Ethylmalonyl-CoA + NADP+ <=> Crotonoyl-CoA + CO2 + NADPH + H+ (R09291, EC 1.3.1.85). Catalysed by crotonyl-CoA carboxylase/reductase: ccrA2 (HDIA_3961).
(5) (2S)-Ethylmalonyl-CoA <=> (2R)-Ethylmalonyl-CoA (R09979, EC 5.1.99.1). Catalysed by methylmalonyl-CoA/ethylmalonyl-CoA epimerase: HDIA_1383.
(6) (2R)-Ethylmalonyl-CoA <=> (2S)-Methylsuccinyl-CoA (R09292, EC 5.4.99.63). Catalysed by ethylmalonyl-CoA mutase: scpA_2 (HDIA_3962).
(7) (2S)-Methylsuccinyl-CoA <=> 2-Methylfumaryl-CoA. (2S)-Methylsuccinyl-CoA + Electron-transferring flavoprotein <=> 2-Methylfumaryl-CoA + Reduced electron-transferring flavoprotein (R09293, EC 1.3.8.12). Catalysed by (2S)-methylsuccinyl-CoA dehydrogenase: mmgC_1 (HDIA_3966).
(8) 2-Methylfumaryl-CoA <=> L-erythro-3-Methylmalyl-CoA. L-erythro-3-Methylmalyl-CoA <=> 2-Methylfumaryl-CoA + H2O (R05076, EC 4.2.1.148). Catalysed by 2-methylfumaryl-CoA hydratase: HDIA_0200.
(9) L-erythro-3-Methylmalyl-CoA <=> Propanoyl-CoA + Glyoxylate. Propanoyl-CoA + Glyoxylate <=> L-erythro-3-Methylmalyl-CoA (R00934, EC 4.1.3.24). Catalysed by malyl-CoA/(S)-citramalyl-CoA lyase: mcl1_1 (HDIA_2217), mcl1_2 (HDIA_2467).
(10) Glyoxylate <=> L-Malyl-CoA. L-Malyl-CoA <=> Acetyl-CoA + Glyoxylate (R00473, EC 4.1.3.24). Catalysed by malyl-CoA/(S)-citramalyl-CoA lyase: mcl1_1, mcl1_2.
(11) L-Malyl-CoA <=> (S)-Malate. Reaction R10612. No gene is listed for this step.
(12) From the product of step 9: Propanoyl-CoA <=> (S)-Methylmalonyl-CoA. Reaction R01859 (accA1, accD5), as in step 1 of module M00741.
(13) (S)-Methylmalonyl-CoA <=> (R)-Methylmalonyl-CoA. Reaction R02765 (HDIA_1383), as in step 2 of module M00741.
(14) (R)-Methylmalonyl-CoA <=> Succinyl-CoA. Reaction R00833 (mutB, mutA), as in step 3 of module M00741.

[3-Hydroxypropionate bi-cycle (module M00376, partly present)]
(1) Acetyl-CoA <=> Malonyl-CoA. Reaction R00742 (accC, accA, accD, accB), as in step 1 of module M00082.
(2) Malonyl-CoA <=> 3-Oxopropanoate. Reaction R00740. No gene is listed for this step.
(3) 3-Oxopropanoate <=> 3-Hydroxypropanoate. 3-Hydroxypropanoate + NADP+ <=> 3-Oxopropanoate + NADPH + H+ (R09289, EC 1.1.1.-). Catalysed by 3-hydroxypropanoate dehydrogenase: rutE (HDIA_0621).
(4) 3-Hydroxypropanoate <=> 3-Hydroxypropionyl-CoA. Reaction R09286. No gene is listed for this step.
(5) 3-Hydroxypropionyl-CoA <=> Propenoyl-CoA. 3-Hydroxypropionyl-CoA <=> Propenoyl-CoA + H2O (R03045, EC 4.2.1.17). Catalysed by 3-hydroxyacyl-CoA dehydrogenase / enoyl-CoA hydratase / 3-hydroxybutyryl-CoA epimerase: fadJ.
(6) Propenoyl-CoA <=> Propanoyl-CoA. Propanoyl-CoA + NADP+ <=> Propenoyl-CoA + NADPH + H+ (R00919, EC 1.3.1.-). Catalysed by acrylyl-CoA reductase (NADPH): acuI (HDIA_1177).
(7) Propanoyl-CoA <=> (S)-Methylmalonyl-CoA. Reaction R01859 (accA1, accD5), as in step 1 of module M00741.
(8) (S)-Methylmalonyl-CoA <=> (R)-Methylmalonyl-CoA. Reaction R02765 (HDIA_1383), as in step 2 of module M00741.
(9) (R)-Methylmalonyl-CoA <=> Succinyl-CoA. Reaction R00833 (mutB, mutA), as in step 3 of module M00741.
(10) Succinyl-CoA <=> Succinate. Reaction R00406. No gene is listed for this step.
(11) Succinate <=> Fumarate. Reaction R02164 (sdhA, sdhB, sdhC, HDIA_0198), as in step 8 of module M00009.
(12) Fumarate <=> (S)-Malate. Reaction R01082 (fumA, fumC), as in step 9 of module M00009.
